Pathway: Starch and sucrose metabolism - Helicobacter pylori F57
KEGG pathway hex00500
Organism: Helicobacter pylori F57 (Prokaryotes > Bacteria > Campylobacterota > Helicobacter)
Genes are placed on KEGG's reference pathway by orthology. The organism may not use every step.
Class: Metabolism > Carbohydrate metabolism

## Reactions
* D-Glucose 1-phosphate => UDP-glucose. UTP + D-Glucose 1-phosphate <=> Diphosphate + UDP-glucose (R00289, EC 2.7.7.9). Catalysed by UTP--glucose-1-phosphate uridylyltransferase: galU (HPF57_0669).
* D-Glucose 1-phosphate <=> D-Glucose 6-phosphate (R08639, EC 5.4.2.2). Catalysed by phosphomannomutase / phosphoglucomutase: algC (HPF57_1234).
* D-Glucose => D-Glucose 6-phosphate. ATP + D-Glucose <=> ADP + D-Glucose 6-phosphate (R00299, EC 2.7.1.2). Catalysed by glucokinase: glk (HPF57_1065).
* D-Glucose 6-phosphate <=> D-Fructose 6-phosphate (R00771, EC 5.3.1.9). Catalysed by glucose-6-phosphate isomerase: pgi (HPF57_1128).
